Cell wall biosynthesis in Bifidobacterium longum NCC2705
Subsystem of AGORA2 Bifidobacterium longum NCC2705, a genome-scale metabolic model of Bifidobacterium longum NCC2705, version 2.01. It holds 35 reactions and 16 genes.

- N-Acetyl-beta-D-mannosaminyl-1,4-N-acetyl-D- glucosaminyldiphosphoundecaprenol + 45 CDPglycerol <=> 45 CMP + 45 H+ + Prenol-45n teichoic acid in the cytosol. CDP-glycerol polyglycerophosphate glycerophosphotransferase, no gene assigned. MetaNetX MNXR28650.
- 45 D-alanine + 45 ATP + Prenol-45n teichoic acid => 45 AMP + 45 H2O + 45 Diphosphate + Prenol-45n teichoic acid-alanine substituted in the cytosol. D-alanine-polyphosphoribitol ligase, no gene assigned. MetaNetX MNXR28649.
- Peptidoglycan polymer (n-1 subunits) + Prenol-45n teichoic acid-alanine substituted <=> glycerol teichoic acid (n=45), linked, D-ala substituted + Undecaprenyl phosphate in the cytosol. Teichoic acid D-alanine substituted export, encoded by 206672.9.peg.1508. MetaNetX MNXR28654.
- UDP-N-acetyl-alpha-D-glucosamine(2-) + Undecaprenyl phosphate => UMP + Undecaprenyl diphospho N-acetyl-glucosamine in the cytosol. UDP-N-acetylglucosamine:undecaprenylphosphate N-acetylglucosamine -1-phosphate transferase (EC 2.7.8.33), encoded by 206672.9.peg.1775. MetaNetX MNXR81467.
- H2O + 30 UDP-N-acetyl-D-galactosamine(2-) + 30 UDPglucose <=> minor teichoic acid (acetylgalactosamine glucose phosphate, n=30) + 30 UDP + 30 UMP in the cytosol. Minor teichoic acid synthesis (n=30), no gene assigned. MetaNetX MNXR84311.
- UDP-N-acetylmuramoyl-L-alanyl-gamma-D-glutamyl-L-lysyl-D-alanyl-D-alanine + Undecaprenyl phosphate => Undecaprenyl-diphospho-N-acetylmuramoyl-L-alanyl-gamma-D-glutamyl-L-lysyl-D-alanyl-D-alanine + UMP in the cytosol. phospho-N-acetylmuramoyl-pentapeptide-transferase (gamma-glutamate) (EC 2.7.8.13), encoded by 206672.9.peg.171. MetaNetX MNXR55822.
- Undecaprenyl-diphospho-N-acetylmuramoyl-L-alanyl-gamma-D-glutamyl-L-lysyl-D-alanyl-D-alanine + UDP-N-acetyl-alpha-D-glucosamine(2-) => H+ + Undecaprenyl-diphospho-N-acetylmuramoyl-(N-acetylglucosamine)-L-alanyl-gamma-D-glutamyl-L-lysyl-D-alanyl-D-alanine + UDP in the cytosol. UDP-N-acetylglucosamine-N-acetylmuramyl-(pentapeptide)pyrophosphoryl-undecaprenol N-acetylglucosamine transferase (EC 2.4.1.227), encoded by 206672.9.peg.174. MetaNetX MNXR55984.
- ATP + Ammonium + Undecaprenyl-diphospho-N-acetylmuramoyl-(N-acetylglucosamine)-L-alanyl-gamma-D-glutamyl-L-lysyl-D-alanyl-D-alanine => ADP + H+ + phosphate + Undecaprenyl-diphospho-N-acetylmuramoyl-(N-acetylglucosamine)-L-alanyl-D-isoglutaminyl-L-lysyl-D-alanyl-D-alanine in the cytosol. glutamine synthetase (uaaGgla) (EC 6.3.1.2), encoded by 206672.9.peg.151 or 206672.9.peg.783. MetaNetX MNXR83020.
- Undecaprenyl phosphate + UDP-N-acetylmuramoyl-L-alanyl-D-glutamyl-meso-2,6-diaminopimeloyl-D-alanyl-D-alanine => Undecaprenyl-diphospho-N-acetylmuramoyl-L-alanyl-D-glutamyl-meso-2,6-diaminopimeloyl-D-alanyl-D-alanine + UMP in the cytosol. phospho-N-acetylmuramoyl-pentapeptide-transferase (meso-2,6-diaminopimelate) (EC 2.7.8.13), encoded by 206672.9.peg.171. MetaNetX MNXR4101.
- UDP-N-acetyl-alpha-D-glucosamine(2-) + Undecaprenyl-diphospho-N-acetylmuramoyl-L-alanyl-D-glutamyl-meso-2,6-diaminopimeloyl-D-alanyl-D-alanine => H+ + Undecaprenyl-diphospho-N-acetylmuramoyl-(N-acetylglucosamine)-L-ala-D-glu-meso-2,6-diaminopimeloyl-D-ala-D-ala + UDP in the cytosol. UDP-N-acetylglucosamine-N-acetylmuramyl-(pentapeptide)pyrophosphoryl-undecaprenol N-acetylglucosamine transferase (EC 2.4.1.227), encoded by 206672.9.peg.174. MetaNetX MNXR55985.
- ATP + Ammonium + Undecaprenyl-diphospho-N-acetylmuramoyl-(N-acetylglucosamine)-L-ala-D-glu-meso-2,6-diaminopimeloyl-D-ala-D-ala => ADP + H+ + phosphate + Undecaprenyl-diphospho-N-acetylmuramoyl-(N-acetylglucosamine)-L-alanyl-D-glutaminyl-meso-2,6-diaminopimeloyl-D-alanyl-D-alanine in the cytosol. glutamine synthetase (uaagmda) (EC 6.3.1.2), encoded by 206672.9.peg.151 or 206672.9.peg.783. MetaNetX MNXR83021.
- Peptidoglycan polymer (n-1 subunits) + H+ + Undecaprenyl-diphospho-N-acetylmuramoyl-(N-acetylglucosamine)-L-ala-D-glu-meso-2,6-diaminopimeloyl-D-ala-D-ala => Peptidoglycan polymer (n subunits) + CO2 + Undecaprenyl diphosphate in the cytosol. Peptidoglycan subunit synthesis, encoded by 206672.9.peg.1231. MetaNetX MNXR67415.
- H2O + Undecaprenyl diphosphate => H+ + phosphate + Undecaprenyl phosphate in the cytosol. undecaprenyl-diphosphatase (EC 3.6.1.27), encoded by 206672.9.peg.419. MetaNetX MNXR55989.
- Peptidoglycan polymer (n-1 subunits) + Prenol-45n teichoic acid-glucose substituted <=> glycerol teichoic acid (n=45), linked, glucose substituted + Undecaprenyl phosphate in the cytosol. Teichoic acid glucose substituted export, encoded by 206672.9.peg.1508. MetaNetX MNXR28653.
- Peptidoglycan polymer (n-1 subunits) + Prenol-45n teichoic acid <=> glycerol teichoic acid (n=45), linked, unsubstituted + Undecaprenyl phosphate in the cytosol. Teichoic acid unsubstituted export, encoded by 206672.9.peg.1508. MetaNetX MNXR28652.
- Prenol-45n teichoic acid + 45 UDPglucose <=> 45 H+ + Prenol-45n teichoic acid-glucose substituted + 45 UDP in the cytosol. Polyglycerol-phosphate alpha-glucosyltransferase, no gene assigned. MetaNetX MNXR80491.
- Acetyl-CoA + D-Glucosamine 1-phosphate => N-Acetyl-D-glucosamine 1-phosphate + CoA + H+ in the cytosol. glucosamine-1-phosphate N-acetyltransferase (EC 2.3.1.157), encoded by 206672.9.668_5_4.peg. MetaNetX MNXR2417.
- ATP + Ammonium + Undecaprenyl-diphospho-N-acetylmuramoyl-(N-acetylglucosamine)-L-alanyl-D-glutamyl-L-lysyl-D-alanyl-D-alanine => ADP + H+ + phosphate + Undecaprenyl-diphospho-N-acetylmuramoyl-(N-acetylglucosamine)-L-alanyl-D-glutaminyl-L-lysyl-D-alanyl-D-alanine in the cytosol. glutamine synthetase (uaaAgld) (EC 6.3.1.2), encoded by 206672.9.peg.151 or 206672.9.peg.783. MetaNetX MNXR83019.
- D-Glucosamine 1-phosphate <=> D-Glucosamine 6-phosphate in the cytosol. phosphoglucosamine mutase (EC 5.4.2.10), encoded by 206672.9.900_3.peg. MetaNetX MNXR4183.
- dTDP-4-dehydro-6-deoxy-alpha-D-glucose(2-) => dTDP-4-dehydro-6-deoxy-L-mannose(2-) in the cytosol. DTDP-4-Dehydrorhamnose 3, 5-Epimerase (EC 5.1.3.13), encoded by 206672.9.peg.964. MetaNetX MNXR74752.
- Myristoyllipoteichoic acid (n=24), linked, unsubstituted + 24 UDP-N-acetyl-alpha-D-glucosamine(2-) <=> 24 H+ + Myristoyllipoteichoic acid (n=24), linked, N-acetyl-D-glucosamine + 24 UDP in the cytosol. myristoyl-lipoteichoic acid synthesis (n=24), linked, N-acetylglucosamine substituted (EC 2.7.8.-), encoded by 206672.9.peg.1775. MetaNetX MNXR67455.
- Palmitoyllipoteichoic acid (n=24), linked, unsubstituted + 24 UDP-N-acetyl-alpha-D-glucosamine(2-) <=> 24 H+ + Palmitoyllipoteichoic acid (n=24), linked, N-acetyl-D-glucosamine + 24 UDP in the cytosol. palmitoyl-lipoteichoic acid synthesis (n=24), linked, N-acetylglucosamine substituted (EC 2.7.8.-), encoded by 206672.9.peg.1775. MetaNetX MNXR67454.
- Stearoyllipoteichoic acid (n=24), linked, unsubstituted + 24 UDP-N-acetyl-alpha-D-glucosamine(2-) <=> 24 H+ + Stearoyllipoteichoic acid (n=24), linked, N-acetyl-D-glucosamine + 24 UDP in the cytosol. stearoyl-lipoteichoic acid synthesis (n=24), linked, N-acetylglucosamine substituted (EC 2.7.8.-), encoded by 206672.9.peg.1775. MetaNetX MNXR67456.
- Anteisopentadecanoyllipoteichoic acid (n=24), linked, unsubstituted + 24 UDP-N-acetyl-alpha-D-glucosamine(2-) <=> Anteisopentadecanoyllipoteichoic acid (n=24), linked, N-acetyl-D-glucosamine + 24 H+ + 24 UDP in the cytosol. anteisopentadecanoyl-lipoteichoic acid synthesis (n=24), linked, N-acetylglucosamine substituted (EC 2.7.8.-), encoded by 206672.9.peg.1775. MetaNetX MNXR67461.
- Anteisoheptadecanoyllipoteichoic acid (n=24), linked, unsubstituted + 24 UDP-N-acetyl-alpha-D-glucosamine(2-) <=> Anteisoheptadecanoyllipoteichoic acid (n=24), linked, N-acetyl-D-glucosamine + 24 H+ + 24 UDP in the cytosol. anteisoheptadecanoyl-lipoteichoic acid synthesis (n=24), linked, N-acetylglucosamine substituted (EC 2.7.8.-), encoded by 206672.9.peg.1775. MetaNetX MNXR67458.
- Isotetradecanoyllipoteichoic acid (n=24), linked, unsubstituted + 24 UDP-N-acetyl-alpha-D-glucosamine(2-) <=> 24 H+ + Isotetradecanoyllipoteichoic acid (n=24), linked, N-acetyl-D-glucosamine + 24 UDP in the cytosol. isotetradecanoyl-lipoteichoic acid synthesis (n=24), linked, N-acetylglucosamine substituted (EC 2.7.8.-), encoded by 206672.9.peg.1775. MetaNetX MNXR67459.
- Isopentadecanoyllipoteichoic acid (n=24), linked, unsubstituted + 24 UDP-N-acetyl-alpha-D-glucosamine(2-) <=> 24 H+ + Isopentadecanoyllipoteichoic acid (n=24), linked, N-acetyl-D-glucosamine + 24 UDP in the cytosol. isopentadecanoyl-lipoteichoic acid synthesis (n=24), linked, N-acetylglucosamine substituted (EC 2.7.8.-), encoded by 206672.9.peg.1775. MetaNetX MNXR67460.
- Isohexadecanoyllipoteichoic acid (n=24), linked, unsubstituted + 24 UDP-N-acetyl-alpha-D-glucosamine(2-) <=> 24 H+ + Isohexadecanoyllipoteichoic acid (n=24), linked, N-acetyl-D-glucosamine + 24 UDP in the cytosol. isohexadecanoyl-lipoteichoic acid synthesis (n=24), linked, N-acetylglucosamine substituted (EC 2.7.8.-), encoded by 206672.9.peg.1775. MetaNetX MNXR67462.
- Isoheptadecanoyllipoteichoic acid (n=24), linked, unsubstituted + 24 UDP-N-acetyl-alpha-D-glucosamine(2-) <=> 24 H+ + Isoheptadecanoyllipoteichoic acid (n=24), linked, N-acetyl-D-glucosamine + 24 UDP in the cytosol. isoheptadecanoyl-lipoteichoic acid synthesis (n=24), linked, N-acetylglucosamine substituted (EC 2.7.8.-), encoded by 206672.9.peg.1775. MetaNetX MNXR67457.
- H+ + NADPH + UDP-N-acetyl-3-O-(1-carboxyvinyl)-D-glucosamine => NADP+ + UDP-N-acetylmuramate in the cytosol. UDP-N-acetylenolpyruvoylglucosamine reductase (EC 1.1.1.158), encoded by 206672.9.peg.1616. MetaNetX MNXR55988.
- L-alanine + ATP + UDP-N-acetylmuramate => ADP + H+ + phosphate + UDP-N-acetylmuramoyl-L-alanine in the cytosol. UDP-N-acetylmuramoyl-L-alanine synthetase (EC 6.3.2.8), encoded by 206672.9.peg.175. MetaNetX MNXR55986.
- ATP + D-Glutamate + UDP-N-acetylmuramoyl-L-alanine => ADP + H+ + phosphate + UDP-N-acetylmuramoyl-L-alanyl-D-glutamate in the cytosol. UDP-N-acetylmuramoyl-L-alanyl-D-glutamate synthetase (EC 6.3.2.9), encoded by 206672.9.peg.172. MetaNetX MNXR5205.
- meso-2,6-Diaminoheptanedioate + ATP + UDP-N-acetylmuramoyl-L-alanyl-D-glutamate => ADP + H+ + phosphate + UDP-N-acetylmuramoyl-L-alanyl-D-gamma-glutamyl-meso-2,6-diaminopimelate in the cytosol. UDP-N-acetylmuramoyl-L-alanyl-D-glutamyl-meso-2,6-diaminopimelate synthetase (EC 6.3.2.13), encoded by 206672.9.peg.169. MetaNetX MNXR5186.
- D-Alanyl-D-alanine + ATP + UDP-N-acetylmuramoyl-L-alanyl-D-gamma-glutamyl-meso-2,6-diaminopimelate => ADP + H+ + phosphate + UDP-N-acetylmuramoyl-L-alanyl-D-glutamyl-meso-2,6-diaminopimeloyl-D-alanyl-D-alanine in the cytosol. UDP-N-acetylmuramoyl-L-alanyl-D-glutamyl-meso-2,6-diaminopimeloyl-D-alanyl-D-alanine synthetase (EC 6.3.2.15), encoded by 206672.9.peg.170. MetaNetX MNXR5251.
- Farnesyl diphosphate + 8 Isopentenyl diphosphate => 8 Diphosphate + Undecaprenyl diphosphate in the cytosol. Undecaprenyl diphosphate synthase (EC 2.5.1.31), no gene assigned. MetaNetX MNXR55990.